One subsystem of AGORA2 Escherichia coli DEC6B, a genome-scale metabolic model of Escherichia coli DEC6B, version 2.01: 17 reactions and 29 genes.

1. N-Acetylneuraminate lyase, EC 4.1.3.3
   N-acetylneuraminate -> N-acetyl-D-mannosamine + Pyruvate  (cytosol)
   Genes: (WP_000224714.1 or ECDEC6B_RS08690) or (WP_000224714.1 or ECDEC6B_RS08690)
   Rhea 23299; KEGG R01811; MetaNetX MNXR95296

2. N-Acetyl-D-Mannosamine Kinase, EC 2.7.1.60
   N-acetyl-D-mannosamine + ATP -> N-acetyl-D-mannosamine 6-phosphate(2-) + ADP + H+  (cytosol)
   Genes: WP_000209012.1 or ECDEC6B_RS08705
   Rhea 25256; KEGG R02705; MetaNetX MNXR95805

3. N-acetylmannosamine 6-phosphate epimerase, EC 5.1.3.9
   N-acetyl-D-mannosamine 6-phosphate(2-) <-> N-acetyl-D-glucosamine 6-phosphate(2-)  (cytosol)
   Genes: ECDEC6B_RS08700
   MetaNetX MNXR81674

4. Phosphoacetylglucosamine Mutase, EC 5.4.2.3
   N-acetyl-D-glucosamine 6-phosphate(2-) <-> N-Acetyl-D-glucosamine 1-phosphate  (cytosol)
   Genes: WP_000090612.1 or WP_000816471.1 or ECDEC6B_RS23230
   MetaNetX MNXR95250

5. UDP-N-Acetylglucosamine Diphosphorylase, EC 2.7.7.23
   N-Acetyl-D-glucosamine 1-phosphate + H+ + UTP -> Diphosphate + UDP-N-acetyl-alpha-D-glucosamine(2-)  (cytosol)
   Genes: 868161.3.4674_5_4.peg
   MetaNetX MNXR105033

6. UDP-N-acetylglucosamine 2-epimerase, EC 5.1.3.14
   UDP-N-acetyl-alpha-D-glucosamine(2-) <-> UDP-N-acetyl-D-mannosamine  (cytosol)
   Genes: ECDEC6B_RS03105 or WP_001336436.1
   MetaNetX MNXR55976

7. UDP-N-acetyl-D-mannosamine oxidoreductase, EC 1.1.1.336
   H2O + 2 NAD+ + UDP-N-acetyl-D-mannosamine -> 3 H+ + 2 NADH + UDP-N-acetyl-D-mannosaminouronate  (cytosol)
   Genes: WP_000006621.1 or ECDEC6B_RS03100
   MetaNetX MNXR55975

8. UDP-N-acetyl-D-glucosamine 2-epimerase (Hydrolysis), EC 3.2.1.183, 5.1.3.14, 5.1.3.7
   H2O + UDP-N-acetyl-alpha-D-glucosamine(2-) <-> N-acetyl-D-mannosamine + H+ + UDP  (cytosol)
   Genes: WP_001336436.1 or ECDEC6B_RS03105
   KEGG R00414; MetaNetX MNXR105025

9. UDP-N-Acetylglucosamine 4-Epimerase, EC 5.1.3.7
   UDP-N-acetyl-alpha-D-glucosamine(2-) <-> UDP-N-acetyl-D-galactosamine(2-)  (cytosol)
   Genes: ECDEC6B_RS14980 or (WP_001265438.1 or ECDEC6B_RS14980)
   MetaNetX MNXR55978

10. UDP-N-acetylglucosamine acyltransferase, EC 2.3.1.129
   (R)-3-Hydroxytetradecanoyl-[acyl-carrier protein] + UDP-N-acetyl-alpha-D-glucosamine(2-) <-> acyl carrier protein + UDP-3-O-(3-hydroxytetradecanoyl)-N-acetylglucosamine  (cytosol)
   Genes: WP_000565966.1 or ECDEC6B_RS22295
   MetaNetX MNXR38095

11. UDP-N-acetylglucosamine 1-carboxyvinyltransferase (EC 2.5.1.7)
   Phosphoenolpyruvate + UDP-N-acetyl-alpha-D-glucosamine(2-) <-> phosphate + UDP-N-acetyl-3-O-(1-carboxyvinyl)-D-glucosamine  (cytosol)
   Genes: ECDEC6B_RS05645 or WP_000357259.1
   MetaNetX MNXR55980

12. N-Acetylglucosamine-6-Phosphate Deacetylase, EC 3.5.1.25
   N-acetyl-D-glucosamine 6-phosphate(2-) + H2O -> Acetate + D-Glucosamine 6-phosphate  (cytosol)
   Genes: WP_000271153.1 or ECDEC6B_RS19860 or WP_001326623.1
   Rhea 22939; KEGG R02059; MetaNetX MNXR95528

13. Glucosamine-6-Phosphate Deaminase, EC 3.5.99.6
   D-Glucosamine 6-phosphate + H2O -> D-Fructose 6-phosphate + Ammonium  (cytosol)
   Genes: WP_001237072.1 or ECDEC6B_RS19855 or WP_000766900.1
   Rhea 12175; KEGG R00765; MetaNetX MNXR99905

14. Glutamine-Fructose-6-Phosphate Transaminase, EC 2.6.1.16
   D-Fructose 6-phosphate + L-glutamine -> D-Glucosamine 6-phosphate + L-glutamate  (cytosol)
   Genes: 868161.3.4673.peg
   MetaNetX MNXR100107

15. Hexosaminidase, EC 3.2.1.52
   N,N-diacetylchitobiose + H2O <-> 2 N-acetyl-D-glucosamine  (cytosol)
   Genes: WP_000529320.1
   MetaNetX MNXR5635

16. UDPglucosamine 4-epimerase
   UDP-glucosamine <-> UDP-galactosamine  (cytosol)
   Genes: WP_001265438.1 or ECDEC6B_RS14980

17. Hexokinase (D-Glucosamine:ATP), EC 2.7.1.1, 2.7.1.8
   ATP + D-Glucosamine -> ADP + D-Glucosamine 6-phosphate + H+  (cytosol)
   Genes: WP_001208118.1 or ECDEC6B_RS10695
   Rhea 10951; KEGG R01961; MetaNetX MNXR100613

Subsystem: Aminosugar metabolism